One subsystem of SRR9206371.asm1 (Gibbons-Lab/2021_microbiome_course_data), a genome-scale metabolic model of an organism or community that the file does not name: 8 reactions and 12 genes.
The model file names no subsystems; reactions are grouped by the subsystem or pathway that their identifiers have in BiGG, VMH, KEGG or MetaCyc, so a group may be only a fragment of its pathway.

1. 1,3-propanediol dehydrogenase, EC 1.1.1.202
   3-Hydroxypropanal + H+ + NADH <=> 1,3-Propanediol + NAD+  (cytosol)
   Genes: k141_4_254
   Rhea 23188, 23189; KEGG R03119; MetaNetX MNXR94691

2. Glycerol-3-phosphate dehydrogenase (FAD), EC 1.1.5.3, 1.1.99.5
   FAD + Glycerol 3-phosphate <=> Dihydroxyacetone phosphate + FADH2  (cytosol)
   Genes: k141_71_75
   Rhea 31283, 31284; KEGG R00848; MetaNetX MNXR99875

3. Isobutyryl-CoA mutase, EC 5.4.99.13
   Butanoyl-CoA <=> Isobutyryl-CoA  (cytosol)
   Genes: k141_70_17
   Rhea 13141, 13142; KEGG R01181; MetaNetX MNXR100777

4. Inositol 2-dehydrogenase, EC 1.1.1.18
   Myo-Inositol + NAD+ => 2-Inosose + H+ + NADH  (cytosol)
   Genes: k141_26_144 or k141_62_150 or k141_62_152
   Rhea 16949, 16950; KEGG R01183; MetaNetX MNXR100842

5. 3-oxoacid CoA-transferase (Succinyl-CoA: acetoacetate), EC 2.8.3.5
   Acetoacetate + Succinyl-CoA <=> Acetoacetyl-CoA + Succinate  (cytosol)
   Genes: k141_31_4 or k141_69_154
   Rhea 25480, 25481; KEGG R00410; MetaNetX MNXR102148

6. Fumarate reductase / succinate dehydrogenase (irreversible) (periplasmic, membrane potential dissipating)
   2 H+ [periplasm] + Menaquinone 8 [cytosol] + Succinate [cytosol] => Fumarate [cytosol] + 2 H+ [cytosol] + Menaquinol 8 [cytosol]
   Genes: k141_26_117 and k141_26_118 and k141_26_119
   MetaNetX MNXR99638

7. Pyruvate,phosphate dikinase., EC 2.7.9.1
   ATP + Phosphate + Pyruvate => AMP + H+ + Phosphoenolpyruvate + Diphosphate  (cytosol)
   Genes: k141_25_2
   Rhea 10756, 10757; KEGG R00206; MetaNetX MNXR103107

8. Vinylacetyl-CoA Delta-isomerase, EC 5.3.3.3
   Vinylacetyl-CoA <=> Crotonoyl-CoA  (cytosol)
   Rhea 10572, 10573; KEGG R03031; MetaNetX MNXR105181

Subsystem: Central Metabolism